One subsystem of AGORA2 Prevotella maculosa DSM 19339 JCM 15638, a genome-scale metabolic model of Prevotella maculosa DSM 19339 JCM 15638, version 2.01: 97 reactions and 12 genes.
Reactions are grouped by the subsystem they have in other AGORA2 strains.

reaction | equation | compartment | EC | gene rule | PMID
2-methylpropionyl-ACPmalonyl-[acyl-carrier-protein] C-acyltransferase (decarboxylating) | 2-methylpropionyl-ACP,isobutyryl-ACP + H+ + Malonyl-[acyl-carrier protein] → 4-methyl-3-oxo-pentanoyl-ACP + acyl carrier protein + CO2 | cytoplasm | 2.3.1.41 | H164_RS0106025 and (H164_RS0108795 or H164_RS0108335) | -
4-methyl-3-oxo-pentanoyl-ACPNADP+ oxidoreductase | 4-methyl-3-oxo-pentanoyl-ACP + H+ + NADPH ⇌ 4-methyl-3-hydroxy-pentanoyl-ACP + NADP+ | cytoplasm | 1.1.1.100 | H164_RS0110965 or H164_RS0108845 or H164_RS0108790 | -
3-methylbutanoyl-ACPmalonyl-[acyl-carrier-protein] C-acyltransferase (decarboxylating) | 3-methylbutanoyl-ACP,isovaleryl-ACP + H+ + Malonyl-[acyl-carrier protein] → 5-methyl-3-oxo-hexanoyl-ACP + acyl carrier protein + CO2 | cytoplasm | 2.3.1.41 | H164_RS0106025 and (H164_RS0108335 or H164_RS0108795) | -
5-methyl-3-oxo-hexanoyl-ACPNADP+ oxidoreductase | 5-methyl-3-oxo-hexanoyl-ACP + H+ + NADPH ⇌ 5-methyl-3-hydroxy-hexanoyl-ACP + NADP+ | cytoplasm | 1.1.1.100 | H164_RS0110965 or H164_RS0108845 or H164_RS0108790 | -
4-methyl-3-oxo-hexanoyl-ACPmalonyl-[acyl-carrier-protein] C-acyltransferase (decarboxylating) | 2-methylbutanoyl-ACP,2-methylbutyryl-ACP + H+ + Malonyl-[acyl-carrier protein] → 4-methyl-3-oxo-hexanoyl-ACP + acyl carrier protein + CO2 | cytoplasm | 2.3.1.41 | H164_RS0106025 and (H164_RS0108335 or H164_RS0108795) | -
4-methyl-3-oxo-hexanoyl-ACPNADP+ oxidoreductase | 4-methyl-3-oxo-hexanoyl-ACP + H+ + NADPH ⇌ 4-methyl-3-hydroxy-hexanoyl-ACP + NADP+ | cytoplasm | 1.1.1.100 | H164_RS0110965 or H164_RS0108845 or H164_RS0108790 | -
10-methyl-trans-undec-2-enoyl-ACPNAD+ oxidoreductase (A-specific) | 10-methyl-trans-undec-2-enoyl-ACP + H+ + NADH → 10-methyl-undecanoyl-ACP + NAD+ | cytoplasm | 1.3.1.9 | H164_RS0111465 | -
10-methyl-undecanoyl-ACPmalonyl-[acyl-carrier-protein] C-acyltransferase (decarboxylating) | 10-methyl-undecanoyl-ACP + H+ + Malonyl-[acyl-carrier protein] → 12-methyl-3-oxo-tridecanoyl-ACP + acyl carrier protein + CO2 | cytoplasm | 2.3.1.41 | (H164_RS0108335 or H164_RS0108795) and H164_RS0106025 | -
12-methyl-3-oxo-tridecanoyl-ACPNADP+ oxidoreductase | 12-methyl-3-oxo-tridecanoyl-ACP + H+ + NADPH ⇌ 12-methyl-3-hydroxy-tridecanoyl-ACP + NADP+ | cytoplasm | 1.1.1.100 | H164_RS0108790 or H164_RS0108845 or H164_RS0110965 | -
10-methyl-trans-dodec-2-enoyl-ACPNAD+ oxidoreductase (A-specific) | 10-methyl-trans-dodec-2-enoyl-ACP + H+ + NADH → 10-methyl-dodecanoyl-ACP + NAD+ | cytoplasm | 1.3.1.9 | H164_RS0111465 | -
10-methyl-dodecanoyl-ACPmalonyl-[acyl-carrier-protein] C-acyltransferase (decarboxylating) | 10-methyl-dodecanoyl-ACP + H+ + Malonyl-[acyl-carrier protein] → 12-methyl-3-oxo-tetra-decanoyl-ACP + acyl carrier protein + CO2 | cytoplasm | 2.3.1.41 | (H164_RS0108335 or H164_RS0108795) and H164_RS0106025 | -
12-methyl-3-oxo-tetra-decanoyl-ACPNADP+ oxidoreductase | 12-methyl-3-oxo-tetra-decanoyl-ACP + H+ + NADPH ⇌ 12-methyl-3-hydroxy-tetra-decanoyl-ACP + NADP+ | cytoplasm | 1.1.1.100 | H164_RS0108790 or H164_RS0110965 or H164_RS0108845 | -
11-methyl-trans-dodec-2-enoyl-ACPNAD+ oxidoreductase (A-specific) | 11-methyl-trans-dodec-2-enoyl-ACP + H+ + NADH → 11-methyl-dodecanoyl-ACP + NAD+ | cytoplasm | 1.3.1.9 | H164_RS0111465 | -
11-methyl-dodecanoyl-ACPmalonyl-[acyl-carrier-protein] C-acyltransferase (decarboxylating) | 11-methyl-dodecanoyl-ACP + H+ + Malonyl-[acyl-carrier protein] → 13-methyl-3-oxo-tetra-decanoyl-ACP + acyl carrier protein + CO2 | cytoplasm | 2.3.1.41 | H164_RS0106025 and (H164_RS0108335 or H164_RS0108795) | -
13-methyl-3-oxo-tetra-decanoyl-ACPNADP+ oxidoreductase | 13-methyl-3-oxo-tetra-decanoyl-ACP + H+ + NADPH ⇌ 13-methyl-3-hydroxy-tetra-decanoyl-ACP + NADP+ | cytoplasm | 1.1.1.100 | H164_RS0108790 or H164_RS0110965 or H164_RS0108845 | -
12-methyl-trans-tridec-2-enoyl-ACPNAD+ oxidoreductase (A-specific) | 12-methyl-trans-tridec-2-enoyl-ACP + H+ + NADH → 12-methyl-tridecanoyl-ACP + NAD+ | cytoplasm | 1.3.1.9 | H164_RS0111465 | -
12-methyl-tridecanoyl-ACPmalonyl-[acyl-carrier-protein] C-acyltransferase (decarboxylating) | 12-methyl-tridecanoyl-ACP + H+ + Malonyl-[acyl-carrier protein] → 14-methyl-3-oxo-pentadecanoyl-ACP + acyl carrier protein + CO2 | cytoplasm | 2.3.1.41 | (H164_RS0108795 or H164_RS0108335) and H164_RS0106025 | -
14-methyl-3-oxo-pentadecanoyl-ACPNADP+ oxidoreductase | 14-methyl-3-oxo-pentadecanoyl-ACP + H+ + NADPH ⇌ 14-methyl-3-hydroxy-pentadecanoyl-ACP + NADP+ | cytoplasm | 1.1.1.100 | H164_RS0108790 or H164_RS0108845 or H164_RS0110965 | -
12-methyl-trans-tetra-dec-2-enoyl-ACPNAD+ oxidoreductase (A-specific) | 12-methyl-trans-tetra-dec-2-enoyl-ACP + H+ + NADH → 12-methyl-tetra-decanoyl-ACP + NAD+ | cytoplasm | 1.3.1.9 | H164_RS0111465 | -
12-methyl-tetra-decanoyl-ACPmalonyl-[acyl-carrier-protein] C-acyltransferase (decarboxylating) | 12-methyl-tetra-decanoyl-ACP + H+ + Malonyl-[acyl-carrier protein] → 14-methyl-3-oxo-hexa-decanoyl-ACP + acyl carrier protein + CO2 | cytoplasm | 2.3.1.41 | H164_RS0106025 and (H164_RS0108335 or H164_RS0108795) | -
14-methyl-3-oxo-hexa-decanoyl-ACPNADP+ oxidoreductase | 14-methyl-3-oxo-hexa-decanoyl-ACP + H+ + NADPH ⇌ 14-methyl-3-hydroxy-hexa-decanoyl-ACP + NADP+ | cytoplasm | 1.1.1.100 | H164_RS0110965 or H164_RS0108845 or H164_RS0108790 | -
13-methyl-trans-tetra-dec-2-enoyl-ACPNAD+ oxidoreductase (A-specific) | 13-methyl-trans-tetra-dec-2-enoyl-ACP + H+ + NADH → 13-methyl-tetra-decanoyl-ACP + NAD+ | cytoplasm | 1.3.1.9 | H164_RS0111465 | -
13-methyl-tetra-decanoyl-ACPmalonyl-[acyl-carrier-protein] C-acyltransferase (decarboxylating) | 13-methyl-tetra-decanoyl-ACP + H+ + Malonyl-[acyl-carrier protein] → 15-methyl-3-oxo-hexa-decanoyl-ACP + acyl carrier protein + CO2 | cytoplasm | 2.3.1.41 | (H164_RS0108795 or H164_RS0108335) and H164_RS0106025 | -
15-methyl-3-oxo-hexa-decanoyl-ACPNADP+ oxidoreductase | 15-methyl-3-oxo-hexa-decanoyl-ACP + H+ + NADPH ⇌ 15-methyl-3-hydroxy-hexa-decanoyl-ACP + NADP+ | cytoplasm | 1.1.1.100 | H164_RS0108845 or H164_RS0110965 or H164_RS0108790 | -
14-methyl-trans-pentadec-2-enoyl-ACPNAD+ oxidoreductase (A-specific) | 14-methyl-trans-pentadec-2-enoyl-ACP + H+ + NADH → 14-methyl-pentadecanoyl-ACP + NAD+ | cytoplasm | 1.3.1.9 | H164_RS0111465 | -
14-methyl-trans-hexa-dec-2-enoyl-ACPNAD+ oxidoreductase (A-specific) | 14-methyl-trans-hexa-dec-2-enoyl-ACP + H+ + NADH → 14-methyl-hexa-decanoyl-ACP + NAD+ | cytoplasm | 1.3.1.9 | H164_RS0111465 | -
15-methyl-trans-hexa-dec-2-enoyl-ACPNAD+ oxidoreductase (A-specific) | 15-methyl-trans-hexa-dec-2-enoyl-ACP + H+ + NADH → 15-methyl-hexa-decanoyl-ACP + NAD+ | cytoplasm | 1.3.1.9 | H164_RS0111465 | -
enoyl-[acyl-carrier-protein] reductase (NADH) (n-C16:0) | H+ + NADH + trans-Hexadec-2-enoyl-[acyl-carrier protein] → NAD+ + Palmitoyl-ACP (n-C16:0ACP) | cytoplasm | 1.3.1.9 | H164_RS0111465 | -
3-oxoacyl-[acyl-carrier-protein] synthase (n-C18:0) | H+ + Malonyl-[acyl-carrier protein] + Palmitoyl-ACP (n-C16:0ACP) → 3-Oxooctadecanoyl-[acyl-carrier protein] + acyl carrier protein + CO2 | cytoplasm | 2.3.1.41 | H164_RS0106025 and (H164_RS0108335 or H164_RS0108795) | -
3-oxoacyl-[acyl-carrier-protein] reductase (n-C18:0) | 3-Oxooctadecanoyl-[acyl-carrier protein] + H+ + NADPH ⇌ (R)-3-Hydroxyoctadecanoyl-[acyl-carrier protein] + NADP+ | cytoplasm | 1.1.1.100 | H164_RS0108790 or H164_RS0108845 or H164_RS0110965 | -
enoyl-[acyl-carrier-protein] reductase (NADH) (n-C18:0) | H+ + NADH + trans-octadec-2-enoyl-[acyl-carrier protein] → NAD+ + Octadecanoyl-ACP (n-C18:0ACP) | cytoplasm | 1.3.1.9 | H164_RS0111465 | -
4-methyl-trans-pent-2-enoyl-ACPNAD+ oxidoreductase (A-specific) | 4-methyl-trans-pent-2-enoyl-ACP + H+ + NADH → 4-methyl-pentanoyl-ACP + NAD+ | cytoplasm | 1.3.1.9 | H164_RS0111465 | -
4-methyl-pentanoyl-ACPmalonyl-[acyl-carrier-protein] C-acyltransferase (decarboxylating) | 4-methyl-pentanoyl-ACP + H+ + Malonyl-[acyl-carrier protein] → 6-methyl-3-oxo-heptanoyl-ACP + acyl carrier protein + CO2 | cytoplasm | 2.3.1.41 | (H164_RS0108795 or H164_RS0108335) and H164_RS0106025 | -
6-methyl-3-oxo-heptanoyl-ACPNADP+ oxidoreductase | 6-methyl-3-oxo-heptanoyl-ACP + H+ + NADPH ⇌ 6-methyl-3-hydroxy-heptanoyl-ACP + NADP+ | cytoplasm | 1.1.1.100 | H164_RS0108845 or H164_RS0110965 or H164_RS0108790 | -
4-methyl-trans-hex-2-enoyl-ACPNAD+ oxidoreductase (A-specific) | 4-methyl-trans-hex-2-enoyl-ACP + H+ + NADH → 4-methyl-hexanoyl-ACP + NAD+ | cytoplasm | 1.3.1.9 | H164_RS0111465 | -
4-methyl-hexanoyl-ACPmalonyl-[acyl-carrier-protein] C-acyltransferase (decarboxylating) | 4-methyl-hexanoyl-ACP + H+ + Malonyl-[acyl-carrier protein] → 6-methyl-3-oxo-octanoyl-ACP + acyl carrier protein + CO2 | cytoplasm | 2.3.1.41 | (H164_RS0108335 or H164_RS0108795) and H164_RS0106025 | -
6-methyl-3-oxo-octanoyl-ACPNADP+ oxidoreductase | 6-methyl-3-oxo-octanoyl-ACP + H+ + NADPH ⇌ 6-methyl-3-hydroxy-octanoyl-ACP + NADP+ | cytoplasm | 1.1.1.100 | H164_RS0108790 or H164_RS0108845 or H164_RS0110965 | -
5-methyl-trans-hex-2-enoyl-ACPNAD+ oxidoreductase (A-specific) | 5-methyl-trans-hex-2-enoyl-ACP + H+ + NADH → 5-methyl-hexanoyl-ACP + NAD+ | cytoplasm | 1.3.1.9 | H164_RS0111465 | -
5-methyl-hexanoyl-ACPmalonyl-[acyl-carrier-protein] C-acyltransferase (decarboxylating) | 5-methyl-hexanoyl-ACP + H+ + Malonyl-[acyl-carrier protein] → 7-methyl-3-oxo-octanoyl-ACP + acyl carrier protein + CO2 | cytoplasm | 2.3.1.41 | (H164_RS0108335 or H164_RS0108795) and H164_RS0106025 | -
7-methyl-3-oxo-octanoyl-ACPNADP+ oxidoreductase | 7-methyl-3-oxo-octanoyl-ACP + H+ + NADPH ⇌ 7-methyl-3-hydroxy-octanoyl-ACP + NADP+ | cytoplasm | 1.1.1.100 | H164_RS0108845 or H164_RS0110965 or H164_RS0108790 | -
6-methyl-trans-hept-2-enoyl-ACPNAD+ oxidoreductase (A-specific) | 6-methyl-trans-hept-2-enoyl-ACP + H+ + NADH → 6-methyl-heptanoyl-ACP + NAD+ | cytoplasm | 1.3.1.9 | H164_RS0111465 | -
6-methyl-heptanoyl-ACPmalonyl-[acyl-carrier-protein] C-acyltransferase (decarboxylating) | 6-methyl-heptanoyl-ACP + H+ + Malonyl-[acyl-carrier protein] → 8-methyl-3-oxo-nonanoyl-ACP + acyl carrier protein + CO2 | cytoplasm | 2.3.1.41 | H164_RS0106025 and (H164_RS0108795 or H164_RS0108335) | -
8-methyl-3-oxo-nonanoyl-ACPNADP+ oxidoreductase | 8-methyl-3-oxo-nonanoyl-ACP + H+ + NADPH ⇌ 8-methyl-3-hydroxy-nonanoyl-ACP + NADP+ | cytoplasm | 1.1.1.100 | H164_RS0108845 or H164_RS0110965 or H164_RS0108790 | -
6-methyl-trans-oct-2-enoyl-ACPNAD+ oxidoreductase (A-specific) | 6-methyl-trans-oct-2-enoyl-ACP + H+ + NADH → 6-methyl-octanoyl-ACP + NAD+ | cytoplasm | 1.3.1.9 | H164_RS0111465 | -
6-methyl-octanoyl-ACPmalonyl-[acyl-carrier-protein] C-acyltransferase (decarboxylating) | 6-methyl-octanoyl-ACP + H+ + Malonyl-[acyl-carrier protein] → 8-methyl-3-oxo-decanoyl-ACP + acyl carrier protein + CO2 | cytoplasm | 2.3.1.41 | H164_RS0106025 and (H164_RS0108795 or H164_RS0108335) | -
8-methyl-3-oxo-decanoyl-ACPNADP+ oxidoreductase | 8-methyl-3-oxo-decanoyl-ACP + H+ + NADPH ⇌ 8-methyl-3-hydroxy-decanoyl-ACP + NADP+ | cytoplasm | 1.1.1.100 | H164_RS0110965 or H164_RS0108845 or H164_RS0108790 | -
7-methyl-trans-oct-2-enoyl-ACPNAD+ oxidoreductase (A-specific) | 7-methyl-trans-oct-2-enoyl-ACP + H+ + NADH → 7-methyl-octanoyl-ACP + NAD+ | cytoplasm | 1.3.1.9 | H164_RS0111465 | -
7-methyl-octanoyl-ACPmalonyl-[acyl-carrier-protein] C-acyltransferase (decarboxylating) | 7-methyl-octanoyl-ACP + H+ + Malonyl-[acyl-carrier protein] → 9-methyl-3-oxo-decanoyl-ACP + acyl carrier protein + CO2 | cytoplasm | 2.3.1.41 | H164_RS0106025 and (H164_RS0108335 or H164_RS0108795) | -
9-methyl-3-oxo-decanoyl-ACPNADP+ oxidoreductase | 9-methyl-3-oxo-decanoyl-ACP + H+ + NADPH ⇌ 9-methyl-3-hydroxy-decanoyl-ACP + NADP+ | cytoplasm | 1.1.1.100 | H164_RS0108790 or H164_RS0108845 or H164_RS0110965 | -
8-methyl-trans-dec-2-enoyl-ACPNAD+ oxidoreductase (A-specific) | 8-methyl-trans-dec-2-enoyl-ACP + H+ + NADH → 8-methyl-decanoyl-ACP + NAD+ | cytoplasm | 1.3.1.9 | H164_RS0111465 | -
8-methyl-decanoyl-ACPmalonyl-[acyl-carrier-protein] C-acyltransferase (decarboxylating) | 8-methyl-decanoyl-ACP + H+ + Malonyl-[acyl-carrier protein] → 10-methyl-3-oxo-dodecanoyl-ACP + acyl carrier protein + CO2 | cytoplasm | 2.3.1.41 | H164_RS0106025 and (H164_RS0108795 or H164_RS0108335) | -
10-methyl-3-oxo-dodecanoyl-ACPNADP+ oxidoreductase | 10-methyl-3-oxo-dodecanoyl-ACP + H+ + NADPH ⇌ 10-methyl-3-hydroxy-dodecanoyl-ACP + NADP+ | cytoplasm | 1.1.1.100 | H164_RS0108845 or H164_RS0110965 or H164_RS0108790 | -
8-methyl-trans-non-2-enoyl-ACPNAD+ oxidoreductase (A-specific) | 8-methyl-trans-non-2-enoyl-ACP + H+ + NADH → 8-methyl-nonanoyl-ACP + NAD+ | cytoplasm | 1.3.1.9 | H164_RS0111465 | -
8-methyl-nonanoyl-ACPmalonyl-[acyl-carrier-protein] C-acyltransferase (decarboxylating) | 8-methyl-nonanoyl-ACP + H+ + Malonyl-[acyl-carrier protein] → 10-methyl-3-oxo-undecanoyl-ACP + acyl carrier protein + CO2 | cytoplasm | 2.3.1.41 | H164_RS0106025 and (H164_RS0108795 or H164_RS0108335) | -
10-methyl-3-oxo-undecanoyl-ACPNADP+ oxidoreductase | 10-methyl-3-oxo-undecanoyl-ACP + H+ + NADPH ⇌ 10-methyl-3-hydroxy-undecanoyl-ACP + NADP+ | cytoplasm | 1.1.1.100 | H164_RS0108845 or H164_RS0110965 or H164_RS0108790 | -
9-methyl-trans-dec-2-enoyl-ACPNAD+ oxidoreductase (A-specific) | 9-methyl-trans-dec-2-enoyl-ACP + H+ + NADH → 9-methyl-decanoyl-ACP + NAD+ | cytoplasm | 1.3.1.9 | H164_RS0111465 | -
9-methyl-decanoyl-ACPmalonyl-[acyl-carrier-protein] C-acyltransferase (decarboxylating) | 9-methyl-decanoyl-ACP + H+ + Malonyl-[acyl-carrier protein] → 11-methyl-3-oxo-dodecanoyl-ACP + acyl carrier protein + CO2 | cytoplasm | 2.3.1.41 | H164_RS0106025 and (H164_RS0108335 or H164_RS0108795) | -
11-methyl-3-oxo-dodecanoyl-ACPNADP+ oxidoreductase | 11-methyl-3-oxo-dodecanoyl-ACP + H+ + NADPH ⇌ 11-methyl-3-hydroxy-dodecanoyl-ACP + NADP+ | cytoplasm | 1.1.1.100 | H164_RS0108845 or H164_RS0110965 or H164_RS0108790 | -
Fatty-Acid- Coenzyme A Ligase (Tetradecanoate) | ATP + CoA + tetradecanoate (n-C14:0) → AMP + Diphosphate + Tetradecanoyl-CoA (n-C14:0CoA) | cytoplasm | 6.2.1.3 | H164_RS0102390 or H164_RS0108610 or H164_RS0108435 or H164_RS0105400 | -
C160 Fatty Acid Activation | ATP + CoA + Hexadecanoate (n-C16:0) → AMP + Palmitoyl-CoA (n-C16:0CoA) + Diphosphate | cytoplasm | 6.2.1.3 | H164_RS0108435 or H164_RS0108610 or H164_RS0105400 or H164_RS0102390 | -
Fatty-Acid- Coenzyme A Ligase (Hexadecenoate) | ATP + CoA + Hexadecenoate (n-C16:1) ⇌ AMP + Hexadecenoyl-CoA (n-C16:1CoA) + Diphosphate | cytoplasm | - | H164_RS0102390 or H164_RS0108610 or H164_RS0108435 or H164_RS0105400 | -
C180 Fatty Acid Activation | ATP + CoA + octadecanoate (n-C18:0) → AMP + Diphosphate + Stearoyl-CoA (n-C18:0CoA) | cytoplasm | 6.2.1.3 | H164_RS0102390 or H164_RS0108435 or H164_RS0108610 or H164_RS0105400 | -
C181 Fatty Acid Activation | ATP + CoA + octadecenoate (n-C18:1) → AMP + Octadecenoyl-CoA (n-C18:1CoA) + Diphosphate | cytoplasm | 6.2.1.3 | H164_RS0102390 or H164_RS0108610 or H164_RS0108435 or H164_RS0105400 | -
fatty-acid--CoA ligase (ANTEISO15) | ATP + CoA + Fatty acid (Anteiso-C15:0) ⇌ fa4coa,Anteiso-C15:0 CoA Anteisopentadecanoyl-CoA + AMP + Diphosphate | cytoplasm | 6.2.1.3 | H164_RS0102390 or H164_RS0108610 or H164_RS0105400 or H164_RS0108435 | -
fatty-acid--CoA ligase (ISO14) | ATP + CoA + Fatty acid (Iso-C14:0) ⇌ AMP + fa1coa,Iso-C14:0 CoA Isotetradecanoyl-CoA + Diphosphate | cytoplasm | 6.2.1.3 | H164_RS0108610 or H164_RS0108435 or H164_RS0105400 or H164_RS0102390 | -
fatty-acid--CoA ligase (ISO15) | ATP + CoA + Fatty acid (Iso-C15:0) ⇌ AMP + fa3coa,Iso-C15:0 CoA Isopentadecanoyl-CoA + Diphosphate | cytoplasm | 6.2.1.3 | H164_RS0105400 or H164_RS0108610 or H164_RS0108435 or H164_RS0102390 | -
fatty-acid--CoA ligase (ISO16) | ATP + CoA + Fatty acid (iso-C16:0) ⇌ AMP + fa6coa,Iso-C16:0 CoA Isohexadecanoyl-CoA + Diphosphate | cytoplasm | 6.2.1.3 | H164_RS0108435 or H164_RS0108610 or H164_RS0105400 or H164_RS0102390 | -
b-ketoacyl synthetase (Iso-C17:0) | 17 H+ + Isovaleryl-CoA + 6 Malonyl-CoA + 12 NADPH → 6 CO2 + 7 CoA + Fatty acid (Iso-C17:0) + 5 H2O + 12 NADP+ | cytoplasm | 2.3.1.41 | - | -
fatty-acid--CoA ligase (ISO17) | ATP + CoA + Fatty acid (Iso-C17:0) ⇌ AMP + fa11coa, Iso-C17:0 CoA Isoheptadecanoyl-CoA + Diphosphate | cytoplasm | 6.2.1.3 | H164_RS0102390 or H164_RS0108610 or H164_RS0108435 or H164_RS0105400 | -
b-ketoacyl synthetase (Anteiso-C17:0) | 2-methylbutanoyl-CoA(4-) + 17 H+ + 6 Malonyl-CoA + 12 NADPH → 6 CO2 + 7 CoA + Fatty acid (Anteiso-C17:0) + 5 H2O + 12 NADP+ | cytoplasm | 2.3.1.41 | - | -
fatty-acid--CoA ligase (ANTEISO17) | ATP + CoA + Fatty acid (Anteiso-C17:0) ⇌ fa12coa,Anteiso-C17:0 CoA Anteisoheptadecanoyl-CoA + AMP + Diphosphate | cytoplasm | 6.2.1.3 | H164_RS0102390 or H164_RS0108610 or H164_RS0108435 or H164_RS0105400 | -
beta-ketoacyl-ACP synthase | Acetyl-ACP + H+ + Malonyl-[acyl-carrier protein] → acyl carrier protein + Acetoacetyl-ACP + CO2 | cytoplasm | 2.3.1.41 | ((H164_RS0108335 or H164_RS0108795) and H164_RS0106025) or H164_RS0108840 | -
3-oxoacyl-[acyl-carrier-protein] reductase (n-C4:0) | Acetoacetyl-ACP + H+ + NADPH ⇌ (3R)-3-Hydroxyacyl-[acyl-carrier protein] + NADP+ | cytoplasm | 1.1.1.100 | H164_RS0108845 or H164_RS0110965 or H164_RS0108790 | -
3-hydroxyacyl-[acyl-carrier-protein] dehydratase (n-C4:0) | (3R)-3-Hydroxyacyl-[acyl-carrier protein] → But-2-enoyl-[acyl-carrier protein] + H2O | cytoplasm | 4.2.1.59 | - | -
enoyl-[acyl-carrier-protein] reductase (NADH) (n-C4:0) | But-2-enoyl-[acyl-carrier protein] + H+ + NADH → Butyryl-ACP (n-C4:0ACP) + NAD+ | cytoplasm | 1.3.1.9 | H164_RS0111465 | -
3-oxoacyl-[acyl-carrier-protein] synthase (n-C6:0) | Butyryl-ACP (n-C4:0ACP) + H+ + Malonyl-[acyl-carrier protein] → 3-Oxohexanoyl-[acyl-carrier protein] + acyl carrier protein + CO2 | cytoplasm | 2.3.1.41 | ((H164_RS0108795 or H164_RS0108335) and H164_RS0106025) or H164_RS0108840 | -
3-oxoacyl-[acyl-carrier-protein] reductase (n-C6:0) | 3-Oxohexanoyl-[acyl-carrier protein] + H+ + NADPH ⇌ (R)-3-Hydroxyhexanoyl-[acyl-carrier protein] + NADP+ | cytoplasm | 1.1.1.100 | H164_RS0108790 or H164_RS0110965 or H164_RS0108845 | -
3-hydroxyacyl-[acyl-carrier-protein] dehydratase (n-C6:0) | (R)-3-Hydroxyhexanoyl-[acyl-carrier protein] → H2O + trans-Hex-2-enoyl-[acyl-carrier protein] | cytoplasm | 4.2.1.59 | - | -
enoyl-[acyl-carrier-protein] reductase (NADH) (n-C6:0) | H+ + NADH + trans-Hex-2-enoyl-[acyl-carrier protein] → Hexanoyl-ACP (n-C6:0ACP) + NAD+ | cytoplasm | 1.3.1.9 | H164_RS0111465 | -
3-oxoacyl-[acyl-carrier-protein] synthase (n-C8:0) | H+ + Hexanoyl-ACP (n-C6:0ACP) + Malonyl-[acyl-carrier protein] → 3-Oxooctanoyl-[acyl-carrier protein] + acyl carrier protein + CO2 | cytoplasm | 2.3.1.41 | (H164_RS0106025 and (H164_RS0108795 or H164_RS0108335)) or H164_RS0108840 | -
3-oxoacyl-[acyl-carrier-protein] reductase (n-C8:0) | 3-Oxooctanoyl-[acyl-carrier protein] + H+ + NADPH ⇌ (R)-3-Hydroxyoctanoyl-[acyl-carrier protein] + NADP+ | cytoplasm | 1.1.1.100 | H164_RS0108845 or H164_RS0110965 or H164_RS0108790 | -
3-hydroxyacyl-[acyl-carrier-protein] dehydratase (n-C8:0) | (R)-3-Hydroxyoctanoyl-[acyl-carrier protein] → H2O + trans-Oct-2-enoyl-[acyl-carrier protein] | cytoplasm | 4.2.1.59 | - | -
enoyl-[acyl-carrier-protein] reductase (NADH) (n-C8:0) | H+ + NADH + trans-Oct-2-enoyl-[acyl-carrier protein] → NAD+ + Octanoyl-ACP (n-C8:0ACP) | cytoplasm | 1.3.1.9 | H164_RS0111465 | -
3-oxoacyl-[acyl-carrier-protein] synthase (n-C10:0) | H+ + Malonyl-[acyl-carrier protein] + Octanoyl-ACP (n-C8:0ACP) → 3-Oxodecanoyl-[acyl-carrier protein] + acyl carrier protein + CO2 | cytoplasm | 2.3.1.41 | ((H164_RS0108335 or H164_RS0108795) and H164_RS0106025) or H164_RS0108840 | -
3-oxoacyl-[acyl-carrier-protein] reductase (n-C10:0) | 3-Oxodecanoyl-[acyl-carrier protein] + H+ + NADPH ⇌ (R)-3-Hydroxydecanoyl-[acyl-carrier protein] + NADP+ | cytoplasm | 1.1.1.100 | H164_RS0108790 or H164_RS0110965 or H164_RS0108845 | -
3-hydroxyacyl-[acyl-carrier-protein] dehydratase (n-C10:0) | (R)-3-Hydroxydecanoyl-[acyl-carrier protein] → H2O + trans-Dec-2-enoyl-[acyl-carrier protein] | cytoplasm | 4.2.1.59 | - | -
enoyl-[acyl-carrier-protein] reductase (NADH) (n-C10:0) | H+ + NADH + trans-Dec-2-enoyl-[acyl-carrier protein] → Decanoyl-ACP (n-C10:0ACP) + NAD+ | cytoplasm | 1.3.1.9 | H164_RS0111465 | -
3-oxoacyl-[acyl-carrier-protein] synthase (n-C12:0) | Decanoyl-ACP (n-C10:0ACP) + H+ + Malonyl-[acyl-carrier protein] → 3-Oxododecanoyl-[acyl-carrier protein] + acyl carrier protein + CO2 | cytoplasm | 2.3.1.41 | (H164_RS0106025 and (H164_RS0108795 or H164_RS0108335)) or H164_RS0108840 | -
3-oxoacyl-[acyl-carrier-protein] reductase (n-C12:0) | 3-Oxododecanoyl-[acyl-carrier protein] + H+ + NADPH ⇌ (R)-3-Hydroxydodecanoyl-[acyl-carrier protein] + NADP+ | cytoplasm | 1.1.1.100 | H164_RS0108845 or H164_RS0110965 or H164_RS0108790 | -
3-hydroxyacyl-[acyl-carrier-protein] dehydratase (n-C12:0) | (R)-3-Hydroxydodecanoyl-[acyl-carrier protein] → H2O + trans-Dodec-2-enoyl-[acyl-carrier protein] | cytoplasm | 4.2.1.59 | - | -
enoyl-[acyl-carrier-protein] reductase (NADH) (n-C12:0) | H+ + NADH + trans-Dodec-2-enoyl-[acyl-carrier protein] → Dodecanoyl-ACP (n-C12:0ACP) + NAD+ | cytoplasm | 1.3.1.9 | H164_RS0111465 | -
3-oxoacyl-[acyl-carrier-protein] synthase (n-C14:0) | Dodecanoyl-ACP (n-C12:0ACP) + H+ + Malonyl-[acyl-carrier protein] → 3-Oxotetradecanoyl-[acyl-carrier protein] + acyl carrier protein + CO2 | cytoplasm | 2.3.1.41 | ((H164_RS0108795 or H164_RS0108335) and H164_RS0106025) or H164_RS0108840 | -
3-oxoacyl-[acyl-carrier-protein] reductase (n-C14:0) | 3-Oxotetradecanoyl-[acyl-carrier protein] + H+ + NADPH ⇌ (R)-3-Hydroxytetradecanoyl-[acyl-carrier protein] + NADP+ | cytoplasm | 1.1.1.100 | H164_RS0110965 or H164_RS0108845 or H164_RS0108790 | -
3-hydroxyacyl-[acyl-carrier-protein] dehydratase (n-C14:0) | (R)-3-Hydroxytetradecanoyl-[acyl-carrier protein] → H2O + trans-Tetradec-2-enoyl-[acyl-carrier protein] | cytoplasm | 4.2.1.59 | - | -
enoyl-[acyl-carrier-protein] reductase (NADH) (n-C14:0) | H+ + NADH + trans-Tetradec-2-enoyl-[acyl-carrier protein] → Myristoyl-ACP (n-C14:0ACP) + NAD+ | cytoplasm | 1.3.1.9 | H164_RS0111465 | -
3-oxoacyl-[acyl-carrier-protein] synthase (n-C16:0) | H+ + Malonyl-[acyl-carrier protein] + Myristoyl-ACP (n-C14:0ACP) → 3-Oxohexadecanoyl-[acyl-carrier protein] + acyl carrier protein + CO2 | cytoplasm | 2.3.1.41 | (H164_RS0106025 and (H164_RS0108795 or H164_RS0108335)) or H164_RS0108840 | -
3-oxoacyl-[acyl-carrier-protein] reductase (n-C16:0) | 3-Oxohexadecanoyl-[acyl-carrier protein] + H+ + NADPH ⇌ R-3-hydroxypalmitoyl-[acyl-carrier protein] + NADP+ | cytoplasm | 1.1.1.100 | H164_RS0108790 or H164_RS0108845 or H164_RS0110965 | -

Subsystem: Fatty acid synthesis